blankName (saracardoso/Metabolic_Models): Fatty acid oxidation (part 1 of 3)
Organism: Homo sapiens
455 reactions and 65 genes.

1. Transport into the Mitochondria (Carnitine)
   ocosatetraenoylcarnitine [cytosol] => ocosatetraenoylcarnitine [mitochondria]
   Genes: SLC25A20
   MetaNetX MNXR95487 Closed in the default model.

2. Aldehyde Dehydrogenase (Pristanal, NAD)
   H2O + NAD+ + 2(S)-pristanal => 2 H+ + NADH + pristanic acid  (cytosol)
   Genes: ALDH3A2
   Evidence: PMID 11591435, 8528251
   MetaNetX MNXR95747

3. Fatty-Acid- Coenzyme A Ligase, EC 6.2.1.3
   ATP + CoA + pristanic acid => AMP + PPi + Pristanoyl Coenzyme A  (cytosol)
   Genes: SLC27A2
   Evidence: PMID 11591435
   MetaNetX MNXR99180

4. Transport into the Mitochondria (Carnitine)
   eicosanoylcarnitine [cytosol] => eicosanoylcarnitine [mitochondria]
   Genes: SLC25A20
   MetaNetX MNXR95916 Closed in the default model.

5. C160 Transport into the Mitochondria
   L-palmitoylcarnitine [cytosol] => L-palmitoylcarnitine [mitochondria]
   Genes: SLC25A20
   Evidence: PMID 14598172
   MetaNetX MNXR96385 Closed in the default model.

6. C161 Transport into the Mitochondria, EC 2.3.1.21
   palmitoleoyl-carnitine [cytosol] => palmitoleoyl-carnitine [mitochondria]
   Genes: SLC25A20
   MetaNetX MNXR96390 Closed in the default model.

7. C180 Transport into the Mitochondria
   stearoylcarnitine [cytosol] => stearoylcarnitine [mitochondria]
   Genes: SLC25A20
   Evidence: PMID 14598172
   MetaNetX MNXR96394 Closed in the default model.

8. Arachidonic Acid Transport into the Mitochondria
   arachidonyl-carnitine [cytosol] => arachidonyl-carnitine [mitochondria]
   Genes: SLC25A20
   Evidence: PMID 14598172
   MetaNetX MNXR96401 Closed in the default model.

9. C226 Transport into the Mitochondria
   docosahexaenoylcarnitine [cytosol] => docosahexaenoylcarnitine [mitochondria]
   Evidence: PMID 14598172
   MetaNetX MNXR96404 Closed in the default model.

10. Transport into the Mitochondria (Carnitine)
   (7Z,10Z,13Z,16Z,19Z)-docosapentaenoylcarnitine [cytosol] => (7Z,10Z,13Z,16Z,19Z)-docosapentaenoylcarnitine [mitochondria]
   Genes: SLC25A20
   MetaNetX MNXR96772 Closed in the default model.

11. Transport into the Mitochondria (Carnitine), EC 3.5.4.12
   (4Z,7Z,10Z,13Z,16Z)-docosapentaenoylcarnitine [cytosol] => (4Z,7Z,10Z,13Z,16Z)-docosapentaenoylcarnitine [mitochondria]
   Genes: SLC25A20
   MetaNetX MNXR97197 Closed in the default model.

12. Transport into the Mitochondria (Carnitine)
   eicosatrienoylcarnitine [cytosol] => eicosatrienoylcarnitine [mitochondria]
   Genes: SLC25A20
   MetaNetX MNXR97503 Closed in the default model.

13. Transport of 2, 6 Dimethylheptanoyl Carnitine, Mitochondrial, EC 2.5.1.1
   2,6-dimethylheptanoyl-carnitine [cytosol] <=> 2,6-dimethylheptanoyl-carnitine [mitochondria]
   MetaNetX MNXR97522

14. 4, 8 Dimethylnonanoyl Carnitine Transport, Mitochondrial, EC 2.3.1.21
   4,8-dimethylnonanoylcarnitine [cytosol] => 4,8-dimethylnonanoylcarnitine [mitochondria]
   Evidence: PMID 9299016, 9819701
   MetaNetX MNXR96433 Closed in the default model.

15. Transport of 8Z,11Z,14Z,17Z-Eicosatetraenoylcarnitine, Mitochondrial
   (8Z,11Z,14Z,17Z)-eicosatetraenoylcarnitine [cytosol] => (8Z,11Z,14Z,17Z)-eicosatetraenoylcarnitine [mitochondria]
   Genes: SLC25A20
   MetaNetX MNXR97911 Closed in the default model.

16. Fatty-Acid- Coenzyme A Ligase, EC 6.2.1.3
   ATP + CoA + elaidate => (2E)-octadecenoyl-CoA + AMP + PPi  (cytosol)
   Genes: ACSL1
   Evidence: PMID 15292367
   MetaNetX MNXR99171 Closed in the default model.

17. Carnitine O-Palmitoyltransferase, EC 2.3.1.21
   (2E)-octadecenoyl-CoA + L-carnitine <=> (9E)-octadecenoylcarnitine + CoA  (cytosol)
   Genes: CPT1A or CPT1C or CPT1B
   MetaNetX MNXR97913

18. Transport of (9E)-Octadecenoylcarnitine, Mitochondrial, EC 2.3.1.21
   (9E)-octadecenoylcarnitine [cytosol] => (9E)-octadecenoylcarnitine [mitochondria]
   Genes: SLC25A20
   MetaNetX MNXR97914 Closed in the default model.

19. Carnitine Transferase, EC 2.6.1.1
   (9E)-octadecenoylcarnitine + CoA <=> (2E)-octadecenoyl-CoA + L-carnitine  (mitochondria)
   Genes: CPT2
   MetaNetX MNXR97913

20. Beta Oxidation Fatty Acid, EC 4.2.1.74
   (2E)-octadecenoyl-CoA + 5 CoA + 4 FAD + 5 H2O + 5 NAD+ => 5 acetyl-CoA + 4 FADH2 + 5 H+ + 5 NADH + octanoyl-CoA  (mitochondria)
   Genes: ACADM or ACADS
   MetaNetX MNXR99315 Closed in the default model.

21. Acetyl Coenzyme A C-Acyltransferase, EC 2.3.1.16
   CoA + 3-Oxo-Cis-8-Tetradecenoyl Coenzyme A <=> acetyl-CoA + Cis-6-Dodecenoyl Coenzyme A  (mitochondria)
   Genes: HADHA or HADHB or ACAA2
   Evidence: PMID 10407780, 7775433

22. Acyl Coenzyme A Oxidase, EC 1.3.3.6
   O2 + Cis-6-Dodecenoyl Coenzyme A => H2O2 + trans,cis-lauro-2,6-dienoyl-CoA  (mitochondria)
   Genes: ACOX1
   Evidence: PMID 11356164, 7775433

23. Beta Oxidation of Med/Long Chain Fatty Acid, EC 1.3.99.3
   3 CoA + 3 FAD + 3 H2O + 3 NAD+ + octanoyl-CoA => 4 acetyl-CoA + 3 FADH2 + 3 H+ + 3 NADH  (mitochondria)
   Genes: ACADM or ACADS
   Evidence: PMID 2565344, 3035565
   MetaNetX MNXR99373 Closed in the default model.

24. Trans-Oct-2-Enoyl Coenzyme A Reductase, EC 1.3.1.38
   NADP+ + octanoyl-CoA => (2E)-octenoyl-CoA + H+ + NADPH  (mitochondria)
   Genes: PECR or MECR
   Evidence: PMID 12654921
   Rhea 44955, 44952 Closed in the default model.

25. Acyl-CoA Oxidase, EC 1.3.3.6
   octanoyl-CoA + ubiquinone => (2E)-octenoyl-CoA + ubiquinol  (mitochondria)
   Genes: ACOX3 or ACOX1
   Evidence: PMID 17603022, 1774065, 3597357, 6240978, 7876265 Closed in the default model.

26. Fatty Acid Beta Oxidation (C8->C6), Mitochondrial
   CoA + FAD + H2O + NAD+ + octanoyl-CoA => acetyl-CoA + FADH2 + H+ + hexanoyl-CoA + NADH  (mitochondria)
   Genes: ACADM and ECHS1 and HADH and ACAA2
   Evidence: PMID 20195903, 20490924, 17143551

27. Trans-Hex-2-Enoyl Coenzyme A Reductase, EC 1.3.1.38
   (2E)-hexenoyl-CoA + H+ + NADPH <=> hexanoyl-CoA + NADP+  (mitochondria)
   Genes: PECR or MECR
   Evidence: PMID 12654921
   Rhea 44959, 44956; MetaNetX MNXR95370

28. Acyl-CoA Oxidase, EC 1.3.3.6
   hexanoyl-CoA + ubiquinone => (2E)-hexenoyl-CoA + ubiquinol  (mitochondria)
   Genes: ACOX3 or ACOX1
   Evidence: PMID 17603022, 1774065, 3597357, 6240978, 7876265 Closed in the default model.

29. Fatty Acid Beta Oxidation (C6:1->C4:0), Mitochondrial
   (2E)-hexenoyl-CoA + CoA + H2O + NAD+ => acetyl-CoA + butyryl-CoA + H+ + NADH  (mitochondria)
   Genes: ECHS1 and HADH and ACAA2
   Evidence: PMID 20195903, 20490924, 17143551

30. Fatty Acid Beta Oxidation (C4->C2), Mitochondrial
   butyryl-CoA + CoA + FAD + H2O + NAD+ => 2 acetyl-CoA + FADH2 + H+ + NADH  (mitochondria)
   Genes: ACADS and ECHS1 and HADH and ACAA2
   Evidence: PMID 20195903, 20490924, 17143551
   MetaNetX MNXR99368

31. Fatty Acid Beta Oxidation (C6->C4), Mitochondrial
   CoA + FAD + H2O + hexanoyl-CoA + NAD+ => acetyl-CoA + butyryl-CoA + FADH2 + H+ + NADH  (mitochondria)
   Genes: ACADM and ECHS1 and HADH and ACAA2
   Evidence: PMID 20195903, 20490924, 17143551

32. Acyl-Coenzyme A Hydrolase, Mitochondrial
   H2O + hexanoyl-CoA => CoA + H+ + Hexanoate (N-C6:0)  (mitochondria) Closed in the default model.

33. C161 Transport into the Mitochondria, EC 2.3.1.21
   CoA + hexadecenoylcarnitine(9) <=> (2E)-hexadecenoyl-CoA + L-carnitine  (mitochondria)
   Genes: CPT2
   MetaNetX MNXR96388

34. Beta Oxidation Fatty Acid, EC 4.2.1.74
   (2E)-hexadecenoyl-CoA + 4 CoA + 3 FAD + 4 H2O + 4 NAD+ => 4 acetyl-CoA + 3 FADH2 + 4 H+ + 4 NADH + octanoyl-CoA  (mitochondria)
   Genes: ACADM or ACADS
   MetaNetX MNXR99301 Closed in the default model.

35. Active Transport
   L-carnitine [mitochondria] + propanoyl-CoA [cytosol] => L-carnitine [cytosol] + propanoyl-CoA [mitochondria]
   Evidence: PMID 12133002, 4475632, 5810070
   MetaNetX MNXR105469 Closed in the default model.

36. Carnitine O-Palmitoyltransferase, EC 2.3.1.21
   L-carnitine + (2E)-hexadecenoyl-CoA <=> CoA + hexadecenoylcarnitine(9)  (cytosol)
   Genes: CPT1A or CPT1C or CPT1B
   MetaNetX MNXR96388

37. C161 Transport into the Mitochondria, EC 2.3.1.21
   hexadecenoylcarnitine(9) [cytosol] => hexadecenoylcarnitine(9) [mitochondria]
   Genes: SLC25A20
   MetaNetX MNXR96389 Closed in the default model.

38. Transport of Octadecenoyl Coenzyme A into Mitochondrial Matrix, EC 2.3.1.21
   L-carnitine + oleoyl-CoA => CoA + octadecenoylcarnitine(5)  (cytosol)
   Genes: CPT1A or CPT1C or CPT1B
   Evidence: PMID 1988962
   MetaNetX MNXR96396 Closed in the default model.

39. C181 Transport into the Mitochondria, EC 2.3.1.21
   octadecenoylcarnitine(5) [cytosol] => octadecenoylcarnitine(5) [mitochondria]
   Genes: SLC25A20
   Evidence: PMID 14598172
   MetaNetX MNXR96397 Closed in the default model.

40. Transport of Octadecenoyl Coenzyme A into Mitochondrial Matrix, EC 2.3.1.21
   CoA + octadecenoylcarnitine(5) => L-carnitine + oleoyl-CoA  (mitochondria)
   Genes: CPT2
   Evidence: PMID 1528846, 1988962
   MetaNetX MNXR96396 Closed in the default model.

41. Transport of 11-Octadecenoyl Carnitine into the Mitochondrial Matrix
   CoA + 11-Octadecenoyl Carnitine <=> L-carnitine + 11-Octadecenoyl Coenzyme A  (mitochondria)
   Genes: CPT2
   MetaNetX MNXR102139

42. Beta Oxidation Fatty Acid, EC 4.2.1.74
   5 CoA + 4 FAD + 5 H2O + 5 NAD+ + 11-Octadecenoyl Coenzyme A => 5 acetyl-CoA + 4 FADH2 + 5 H+ + 5 NADH + octanoyl-CoA  (mitochondria)
   Genes: ACADM or ACADS
   MetaNetX MNXR99316 Closed in the default model.

43. Fatty Acid Beta Oxidation (C18:1->C16:1), Mitochondrial
   CoA + FAD + H2O + NAD+ + 11-Octadecenoyl Coenzyme A => acetyl-CoA + FADH2 + H+ + NADH + palmitoleoyl-CoA  (mitochondria)
   Genes: ACADVL and HADHA and HADHB
   Evidence: PMID 20195903, 20490924, 17143551

44. Beta Oxidation Fatty Acid, EC 4.2.1.74
   4 CoA + 3 FAD + 4 H2O + 4 NAD+ + palmitoleoyl-CoA => 4 acetyl-CoA + 3 FADH2 + 4 H+ + 4 NADH + octanoyl-CoA  (mitochondria)
   Genes: ACADM or ACADS
   MetaNetX MNXR99302 Closed in the default model.

45. Fatty Acid Beta Oxidation (C16:1->C14:1), Mitochondrial
   CoA + FAD + H2O + NAD+ + palmitoleoyl-CoA => acetyl-CoA + FADH2 + H+ + NADH + 7-Tetradecenoyl Coenzyme A  (mitochondria)
   Genes: ACADVL and HADHA and HADHB
   Evidence: PMID 20195903, 20490924, 17143551

46. Fatty Acid Beta Oxidation (C14:1->C12:1), Mitochondrial
   CoA + FAD + H2O + NAD+ + 7-Tetradecenoyl Coenzyme A => acetyl-CoA + FADH2 + H+ + NADH + 5-Dodecenoyl Coenzyme A  (mitochondria)
   Genes: ACADVL and HADHA and HADHB
   Evidence: PMID 20195903, 20490924, 17143551

47. Fatty Acid Beta Oxidation (C12:1->C10:1), Mitochondrial
   CoA + FAD + H2O + NAD+ + 5-Dodecenoyl Coenzyme A => acetyl-CoA + FADH2 + H+ + NADH + trans-3-decenoyl-CoA  (mitochondria)
   Genes: ACADM and ECHS1 and HADH and ACAA2
   Evidence: PMID 20195903, 20490924, 17143551

48. Fatty Acid Beta Oxidation (C14:1->C14:1Oh), Mitochondrial
   FAD + H2O + 7-Tetradecenoyl Coenzyme A => FADH2 + 3-Hydroxy Tetradecenoyl-7 Coenzyme A  (mitochondria)
   Genes: ACADVL and HADHA
   Evidence: PMID 21281499

49. Transport of 3-Hydroxytetradecenoyl Coenzyme A from Mitochondria into Cytosol
   3-Hydroxy Tetradecenoyl-7 Coenzyme A [mitochondria] <=> 3-Hydroxy Tetradecenoyl-7 Coenzyme A [cytosol]
   Genes: DBI
   Evidence: PMID 20511713, 11859412, 16908521, 8001684

50. Production of 3-Hydroxytetradecenoyl Carnitine
   L-carnitine + 3-Hydroxy Tetradecenoyl-7 Coenzyme A <=> CoA + 3-Hydroxy Tetradecenoyl-7-Carnitine  (cytosol)
   Genes: CPT1A or CPT1C or CPT1B
   Evidence: PMID 21281499

51. Excretion of 3-Hydroxy Tetradecenoyl-7-Carnitine
   3-Hydroxy Tetradecenoyl-7-Carnitine [cytosol] => 3-Hydroxy Tetradecenoyl-7-Carnitine [extracellular]
   Evidence: PMID 21281499 Closed in the default model.

52. Production of 3-Hydroxyhexadecenoylcoa
   FAD + H2O + palmitoleoyl-CoA => FADH2 + 3-Hydroxyhexadecenoyl Coenzyme A  (mitochondria)
   Genes: ACADVL and HADHA
   Evidence: PMID 9510849, 10657369

53. Transport of 3-Hydroxyhexadecenoylcoa from Mitochondria into the Cytosol
   3-Hydroxyhexadecenoyl Coenzyme A [mitochondria] <=> 3-Hydroxyhexadecenoyl Coenzyme A [cytosol]
   Genes: DBI
   Evidence: PMID 20511713, 11859412, 16908521, 8001684

54. Production of 3-Hydroxyhexadecenoylcarnitine
   L-carnitine + 3-Hydroxyhexadecenoyl Coenzyme A <=> CoA + 3-Hydroxyhexadecenoylcarnitine  (cytosol)
   Genes: CPT1A or CPT1C or CPT1B
   Evidence: PMID 15794660

55. Transport of 3-Hydroxyhexadecenoyl Carnitine into Extra Cellular Space
   3-Hydroxyhexadecenoylcarnitine [cytosol] => 3-Hydroxyhexadecenoylcarnitine [extracellular]
   Evidence: PMID 19720082 Closed in the default model.

56. Beta Oxidation Fatty Acid, EC 4.2.1.74
   5 CoA + 4 FAD + 5 H2O + 5 NAD+ + oleoyl-CoA => 5 acetyl-CoA + 4 FADH2 + 5 H+ + 5 NADH + octanoyl-CoA  (mitochondria)
   Genes: ACADM or ACADS
   MetaNetX MNXR99317 Closed in the default model.

57. Carnitine Octadecenoyl Transferase
   CoA + octadecenoylcarnitine(5) => L-carnitine + oleoyl-CoA  (cytosol)
   Evidence: PMID 21749716
   MetaNetX MNXR96396 Closed in the default model.

58. Carnitine O-Palmitoyltransferase, EC 2.3.1.21
   L-carnitine + linolenoyl-CoA => CoA + Alpha-Linolenyl Carnitine  (cytosol)
   Genes: CPT1A or CPT1C or CPT1B
   MetaNetX MNXR101108 Closed in the default model.

59. Transport into the Mitochondria (Carnitine)
   Alpha-Linolenyl Carnitine [cytosol] => Alpha-Linolenyl Carnitine [mitochondria]
   Genes: SLC25A20
   MetaNetX MNXR101109 Closed in the default model.

60. Carnitine Transferase
   CoA + Alpha-Linolenyl Carnitine => L-carnitine + linolenoyl-CoA  (mitochondria)
   Genes: CPT2
   MetaNetX MNXR101108 Closed in the default model.

61. Beta Oxidation of Fatty Acid, EC 4.2.1.74
   5 CoA + 2 FAD + 5 H2O + linolenoyl-CoA + 5 NAD+ => 5 acetyl-CoA + 2 FADH2 + 5 H+ + 5 NADH + octanoyl-CoA  (mitochondria)
   Genes: ACADM or ACADS
   MetaNetX MNXR99325 Closed in the default model.

62. Fatty Acid Beta Oxidation (C18:3->C16:3), Mitochondrial
   CoA + FAD + H2O + linolenoyl-CoA + NAD+ => acetyl-CoA + FADH2 + H+ + NADH + 7,10,13-Hexadecatrienoyl Coenzyme A  (mitochondria)
   Genes: ACADVL and HADHA and HADHB
   Evidence: PMID 20195903, 20490924, 17143551

63. Fatty Acid Beta Oxidation (C16:3->C14:3), Mitochondrial
   CoA + FAD + H2O + NAD+ + 7,10,13-Hexadecatrienoyl Coenzyme A => acetyl-CoA + FADH2 + H+ + NADH + 5,8,11-Tetradecatrienoyl Coenzyme A  (mitochondria)
   Genes: ACADVL and HADHA and HADHB
   Evidence: PMID 20195903, 20490924, 17143551

64. Fatty Acid Beta Oxidation (C14:3->C12:3), Mitochondrial
   CoA + FAD + H2O + NAD+ + 5,8,11-Tetradecatrienoyl Coenzyme A => acetyl-CoA + FADH2 + H+ + NADH + 3,6,9-Dodecatrienoyl Coenzyme A  (mitochondria)
   Genes: ACADVL and HADHA and HADHB
   Evidence: PMID 20195903, 20490924, 17143551

65. Isomerization (C12:3), Mitochondrial
   3,6,9-Dodecatrienoyl Coenzyme A => 2,6,9-Dodecatrienoyl Coenzyme A  (mitochondria)
   Genes: ECI1
   Evidence: PMID 15351645

66. Fatty Acid Beta Oxidation (C12:3->C10:2), Mitochondrial
   CoA + H2O + NAD+ + 2,6,9-Dodecatrienoyl Coenzyme A => acetyl-CoA + H+ + NADH + 4,7-Decadienoyl Coenzyme A  (mitochondria)
   Genes: ECHS1 and HADH and ACAA2
   Evidence: PMID 20195903, 20490924, 17143551

67. Fatty Acid Beta Oxidation (C10:2->C10:3), Mitochondrial
   FAD + 4,7-Decadienoyl Coenzyme A => FADH2 + 2,4,7-Decatrienoyl Coenzyme A  (mitochondria)
   Genes: ACADM
   Evidence: PMID 15337167

68. Fatty Acid Beta Oxidation (C10:3->C10:2), Mitochondrial
   H+ + NADPH + 2,4,7-Decatrienoyl Coenzyme A => NADP+ + 3,7-Decadienoyl Coenzyme A  (mitochondria)
   Genes: DECR1
   Evidence: PMID 7818482

69. Isomerization (C10:2), Mitochondrial
   3,7-Decadienoyl Coenzyme A => 2,7-Decadienoyl Coenzyme A  (mitochondria)
   Genes: ECI1
   Evidence: PMID 15351645

70. Fatty Acid Beta Oxidation (C10:2->C8:1), Mitochondrial
   CoA + H2O + NAD+ + 2,7-Decadienoyl Coenzyme A => acetyl-CoA + H+ + NADH + 5-Octenoyl Coenzyme A  (mitochondria)
   Genes: ECHS1 and HADH and ACAA2
   Evidence: PMID 20195903, 20490924, 17143551

71. Fatty Acid Beta Oxidation (C8:1->C6:1), Mitochondrial
   CoA + FAD + H2O + NAD+ + 5-Octenoyl Coenzyme A => acetyl-CoA + FADH2 + H+ + NADH + 3-Hexenoyl Coenzyme A  (mitochondria)
   Genes: ACADM and ECHS1 and HADH and ACAA2
   Evidence: PMID 20195903, 20490924, 17143551

72. Isomerization (C6:1), Mitochondrial
   3-Hexenoyl Coenzyme A => (2E)-hexenoyl-CoA  (mitochondria)
   Genes: ECI1
   Evidence: PMID 15351645

73. Hydrolysis of 7, 10, 13-Hexadecatrienoylcoa to 7, 10, 13-Hexadecatrienoic Acid, EC 3.1.2.2
   H2O + 7,10,13-Hexadecatrienoyl Coenzyme A => CoA + H+ + (Z,Z,Z)-7,10,13-Hexadecatrienoic Acid  (mitochondria)
   Genes: ACOT7 or ACOT8 or ACOT13 or ACOT2
   Evidence: PMID 11755680 Closed in the default model.

74. Production of Decanoylcarnitine
   decanoyl-CoA + L-carnitine <=> CoA + Decanoyl Carnitine  (cytosol)
   Genes: CPT1A or CPT1C or CPT1B
   Evidence: PMID 18767270, 18075239

75. Transport of Decanoyl Carnitine into Extra Cellular Space
   Decanoyl Carnitine [cytosol] => Decanoyl Carnitine [extracellular]
   Evidence: PMID 19720082 Closed in the default model.

76. Production of Sebacoylcarnitine
   L-carnitine + Sebacoyl Coenzyme A => CoA + Sebacoyl Carnitine  (cytosol)
   Genes: CPT1A or CPT1C or CPT1B
   Evidence: PMID 20173117
   MetaNetX MNXR96375 Closed in the default model.

77. Transport of Sebacoyl Carnitine into Extra Cellular Space
   Sebacoyl Carnitine [cytosol] => Sebacoyl Carnitine [extracellular]
   Evidence: PMID 6959231, 3119938
   MetaNetX MNXR96374 Closed in the default model.

78. Production of 3-Ohdecanoylcarnitinec
   L-carnitine + (S)-hydroxydecanoyl-CoA <=> CoA + 3-Hydroxydecanoylcarnitine  (cytosol)
   Genes: CPT1A or CPT1C or CPT1B
   Evidence: PMID 10657396, 15794660
   MetaNetX MNXR96376

79. Transport of 3-Hydroxydecanoyl Carnitine into Extra Cellular Space
   3-Hydroxydecanoylcarnitine [cytosol] => 3-Hydroxydecanoylcarnitine [extracellular]
   Evidence: PMID 19720082
   MetaNetX MNXR97224 Closed in the default model.

80. Production of Dodecanoylcarnitine
   lauroyl-CoA + L-carnitine => CoA + Lauroyl Carnitine  (cytosol)
   Genes: CPT1A or CPT1C or CPT1B
   Evidence: PMID 12828998, 9498103, 3955080 Closed in the default model.

81. Transport of Lauroyl Carnitine into Extra Cellular Space
   Lauroyl Carnitine [cytosol] => Lauroyl Carnitine [extracellular]
   Evidence: PMID 21463612, 12828998, 9498103, 20026021 Closed in the default model.

82. Production of 3-Ohdodecanoylcarnitinec
   L-carnitine + (S)-3-hydroxydodecanoyl-CoA <=> CoA + 3-Hydroxydodecanoylcarnitine  (cytosol)
   Genes: CPT1A or CPT1C or CPT1B
   Evidence: PMID 10657396, 15794660
   MetaNetX MNXR96379

83. Transport of 3-Hydroxydodecanoyl Carnitine into Extra Cellular Space
   3-Hydroxydodecanoylcarnitine [cytosol] => 3-Hydroxydodecanoylcarnitine [extracellular]
   Evidence: PMID 15535801
   MetaNetX MNXR97212 Closed in the default model.

84. Production of Myristoylcarnitine
   L-carnitine + myristoyl-CoA <=> CoA + tetradecanoylcarnitine  (cytosol)
   Genes: CPT1A or CPT1C or CPT1B
   Evidence: PMID 19137688, 15653102, 12403251
   MetaNetX MNXR104972

85. Production of Tetradecadienoylcarnitine
   L-carnitine + Tetradecadienoyl Coenzyme A => CoA + Tetradecadienoyl Carnitine  (cytosol)
   Genes: CPT1A or CPT1C or CPT1B
   Evidence: PMID 11433098 Closed in the default model.

86. Transport of Tetradecadienoyl Carnitine into Extra Cellular Space
   Tetradecadienoyl Carnitine [cytosol] => Tetradecadienoyl Carnitine [extracellular]
   Evidence: PMID 19720082 Closed in the default model.

87. Production of 3-Hydroxytetradeca Dienoyl Carnitine
   L-carnitine + 3-Hydroxy Trans5,8Tetradecadienoyl Coenzyme A <=> CoA + 3-Hydroxy Trans5,8Tetradecadienoyl Carnitine  (cytosol)
   Genes: CPT1A or CPT1C or CPT1B
   Evidence: PMID 21281499

88. Excretion of 3-Hydroxy Trans5,8Tetradecadienoyl Carnitine
   3-Hydroxy Trans5,8Tetradecadienoyl Carnitine [cytosol] => 3-Hydroxy Trans5,8Tetradecadienoyl Carnitine [extracellular]
   Evidence: PMID 21281499 Closed in the default model.

89. Production of 3-Hydroxytetradecanoylcarnitine
   L-carnitine + (S)-3-hydroxytetradecanoyl-CoA <=> CoA + 3-Hydroxy-Tetradecanoyl Carnitine  (cytosol)
   Genes: CPT1A or CPT1C or CPT1B
   Evidence: PMID 15896654
   MetaNetX MNXR96382

90. Transport of 3-Hydroxy-Tetradecanoyl Carnitine into Extra Cellular Space
   3-Hydroxy-Tetradecanoyl Carnitine [cytosol] => 3-Hydroxy-Tetradecanoyl Carnitine [extracellular]
   Evidence: PMID 20583174
   MetaNetX MNXR100744 Closed in the default model.

91. Production of 3-Hydroxy Hexadecadienoyl Carnitine
   L-carnitine + 3-Hydroxy Trans7,10-Hexadecadienoyl Coenzyme A <=> CoA + 3-Hydroxy Trans7,10-Hexadecadienoyl Carnitine  (cytosol)
   Genes: CPT1A or CPT1C or CPT1B
   Evidence: PMID 21281499

92. Excretion of 3-Hydroxy Trans7,10-Hexadecadienoyl Carnitine
   3-Hydroxy Trans7,10-Hexadecadienoyl Carnitine [cytosol] => 3-Hydroxy Trans7,10-Hexadecadienoyl Carnitine [extracellular]
   Evidence: PMID 21281499

93. Production of Hexadecanedioylcarnitine
   L-carnitine + Hexadecanedioyl Coenzyme A <=> CoA + Hexadecanedioic Acid Mono-L-Carnitine Ester  (cytosol)
   Genes: CPT1A or CPT1C or CPT1B
   Evidence: PMID 20173117

94. Transport of Hexadecanedioic Acid Mono-L-Carnitine Ester into Extra Cellular Space
   Hexadecanedioic Acid Mono-L-Carnitine Ester [cytosol] => Hexadecanedioic Acid Mono-L-Carnitine Ester [extracellular]
   Evidence: PMID 2064600 Closed in the default model.

95. Production of 3-Hydroxyhexadecanoylcarnitinec
   L-carnitine + 3-Hydroxyhexadecanoyl Coenzyme A <=> CoA + 3-Hydroxyhexadecanoylcarnitine  (cytosol)
   Genes: CPT1A or CPT1C or CPT1B
   Evidence: PMID 15794660
   MetaNetX MNXR96392

96. Transport of 3-Hydroxyhexadecanoyl Carnitine into Extra Cellular Space
   3-Hydroxyhexadecanoylcarnitine [cytosol] => 3-Hydroxyhexadecanoylcarnitine [extracellular]
   Evidence: PMID 19720082
   MetaNetX MNXR100618 Closed in the default model.

97. Production of 3-Hydroxyoctadecadienoylcarnitine
   L-carnitine + 3-Hydroxyoctadecadienoyl Coenzyme A <=> CoA + 3-Hydroxyoctadecadienoylcarnitine  (cytosol)
   Genes: CPT1A or CPT1C or CPT1B
   Evidence: PMID 15794660

98. Transport of 3-Hydroxyoctadecadienoyl Carnitine into Extra Cellular Space
   3-Hydroxyoctadecadienoylcarnitine [cytosol] => 3-Hydroxyoctadecadienoylcarnitine [extracellular] Closed in the default model.

99. Production of 3-Hydroxyoctadecanoylcarnitine
   L-carnitine + (S)-3-Hydroxyoctadecanoyl Coenzyme A <=> CoA + 3-Hydroxyoctadecanoyl Carnitine  (cytosol)
   Genes: CPT1A or CPT1C or CPT1B
   Evidence: PMID 7977144

100. Transport of 3-Hydroxyoctadecanoyl Carnitine into Extra Cellular Space
   3-Hydroxyoctadecanoyl Carnitine [cytosol] => 3-Hydroxyoctadecanoyl Carnitine [extracellular]
   Evidence: PMID 19720082 Closed in the default model.

101. Production of 3-Hydroxybytyryl Carnitinec
   L-carnitine + (R)-3-hydroxybutanoyl-CoA <=> CoA + 3-Hydroxy Butyryl Carnitine  (cytosol)
   Genes: CPT1A or CPT1C or CPT1B
   Evidence: PMID 17442642
   MetaNetX MNXR96417

102. Transport of 3-Hydroxy Butyryl Carnitine into Extra Cellular Space
   3-Hydroxy Butyryl Carnitine [cytosol] => 3-Hydroxy Butyryl Carnitine [extracellular]
   Evidence: PMID 20157782, 17347912, 11489939
   MetaNetX MNXR96226 Closed in the default model.

103. Production of Isovalerylcarnitine
   L-carnitine + isovaleryl-CoA <=> CoA + Isovaleryl Carnitine  (cytosol)
   Genes: CPT1A or CPT1C or CPT1B
   Evidence: PMID 20807522, 20591710
   MetaNetX MNXR96421

104. Transport of Isovaleryl Carnitine into the Extra Cellular Space
   Isovaleryl Carnitine [cytosol] => Isovaleryl Carnitine [extracellular]
   Evidence: PMID 19720082
   MetaNetX MNXR100895 Closed in the default model.

105. Production of Tiglylcarnitine
   L-carnitine + tiglyl-CoA <=> CoA + Tiglyl Carnitine  (cytosol)
   Genes: CPT1A or CPT1C or CPT1B
   Evidence: PMID 8930414, 14518824
   MetaNetX MNXR96422

106. Transport of Tiglyl Carnitine into the Extra Cellular Fluid
   Tiglyl Carnitine [cytosol] => Tiglyl Carnitine [extracellular]
   Evidence: PMID 20157782
   MetaNetX MNXR104864 Closed in the default model.

107. Production of Hexanoylcarnitine
   hexanoyl-CoA + L-carnitine <=> CoA + Hexanoyl Carnitine  (cytosol)
   Genes: CPT1A or CPT1C or CPT1B
   Evidence: PMID 8214594, 8496747, 8491807

108. Transport of Hexanoyl Carnitine into the Extra Cellular Fluid
   Hexanoyl Carnitine [cytosol] => Hexanoyl Carnitine [extracellular]
   Evidence: PMID 19720082 Closed in the default model.

109. Production of Adipoylcarnitine
   L-carnitine + Adipoyl Coenzyme A => CoA + Adipoyl Carnitine  (cytosol)
   Genes: CPT1A or CPT1C or CPT1B
   MetaNetX MNXR95475 Closed in the default model.

110. Transport of Adipoyl Carnitine into the Extra Cellular Fluid
   Adipoyl Carnitine [cytosol] => Adipoyl Carnitine [extracellular]
   Evidence: PMID 19720082
   MetaNetX MNXR96424 Closed in the default model.

111. Production of Suberylcarnitine
   L-carnitine + Suberyl Coenzyme A => CoA + Suberyl Carnitine  (cytosol)
   Genes: CPT1A or CPT1C or CPT1B
   MetaNetX MNXR96430 Closed in the default model.

112. Transport of Suberyl Carnitine into the Extra Cellular Space
   Suberyl Carnitine [cytosol] => Suberyl Carnitine [extracellular]
   Evidence: PMID 6959231
   MetaNetX MNXR96431 Closed in the default model.

113. Formation of Dodecanedioyl Carnitine
   L-carnitine + Dodecanedioyl Coenzyme A => CoA + Dodecanedioyl Carnitine  (cytosol)
   Genes: CPT1A or CPT1C or CPT1B
   Evidence: PMID 16146704 Closed in the default model.

114. Excretion of Dodecanedioyl Carnitine
   Dodecanedioyl Carnitine [cytosol] => Dodecanedioyl Carnitine [extracellular]
   Evidence: PMID 16146704 Closed in the default model.

115. Transport of Dodecanedioyl Carnitine into Cytosol
   Dodecanedioyl Carnitine [peroxisome] <=> Dodecanedioyl Carnitine [cytosol]
   Genes: SLC25A20
   Evidence: PMID 18264800

116. Malonylcoa->Malonylcarnitine
   L-carnitine + malonyl-CoA => CoA + Malonyl Carnitine  (cytosol)
   Genes: CPT1A or CPT1C or CPT1B
   Evidence: PMID 12651823, 18192268 Closed in the default model.

117. Transport of Malonyl Carnitine into Extra Cellular Space
   Malonyl Carnitine [cytosol] => Malonyl Carnitine [extracellular]
   Evidence: PMID 19720082 Closed in the default model.

118. Succ->C4Dcc
   L-carnitine + succinyl-CoA <=> CoA + Succinyl Carnitine  (cytosol)
   Genes: CPT1A or CPT1C or CPT1B
   Evidence: PMID 15060085

119. Transport of Succinyl Carnitine into Cytosol
   Succinyl Carnitine [peroxisome] <=> Succinyl Carnitine [cytosol]
   Genes: SLC25A20
   Evidence: PMID 18264800
   MetaNetX MNXR96416

120. Transport of Succinyl Carnitine into the Extra Cellular Space
   Succinyl Carnitine [cytosol] => Succinyl Carnitine [extracellular]
   Evidence: PMID 9266369
   MetaNetX MNXR96416 Closed in the default model.

121. Production of Glutaryl Carnitine
   H+ + L-carnitine + glutaryl-CoA <=> CoA + Glutaryl Carnitine  (cytosol)
   Genes: CPT1A or CPT1C or CPT1B
   Evidence: PMID 16602100

122. Transport of Glutaryl Carnitine into the Extra Cellular Fluid
   Glutaryl Carnitine [cytosol] => Glutaryl Carnitine [extracellular]
   Evidence: PMID 19720082 Closed in the default model.

123. (3-Hydroxyisovalerylcoa->3-Hydroxyisovalerylcarnitine)
   L-carnitine + 3-Hydroxyisovaleryl Coenzyme A <=> CoA + 3-Hydroxy-Isovaleryl Carnitine  (cytosol)
   Genes: CPT1A or CPT1C or CPT1B
   Evidence: PMID 8582058

124. Transport of 3-Hydroxy-Isovaleryl Carnitine into Extra Cellular Space
   3-Hydroxy-Isovaleryl Carnitine [cytosol] => 3-Hydroxy-Isovaleryl Carnitine [extracellular]
   Evidence: PMID 19720082 Closed in the default model.

125. Transport of 11-Octadecenoyl Carnitine into the Mitochondrial Matrix
   L-carnitine + 11-Octadecenoyl Coenzyme A <=> CoA + 11-Octadecenoyl Carnitine  (cytosol)
   Genes: CPT1A or CPT1C or CPT1B
   MetaNetX MNXR102139

126. Transport of 11-Octadecenoyl Carnitine into the Mitochondrial Matrix
   11-Octadecenoyl Carnitine [cytosol] <=> 11-Octadecenoyl Carnitine [mitochondria]
   Genes: SLC25A20
   MetaNetX MNXR102140

127. Fatty-Acid- Coenzyme A Ligase, EC 6.2.1.3
   ATP + CoA + Phytanate <=> AMP + phytanoyl-CoA + PPi  (cytosol)
   Genes: SLC27A2
   MetaNetX MNXR99186

128. Fatty-Acid- Coenzyme A Ligase (Butanoate), Mitochondrial, EC 6.2.1.2
   ATP + CoA + butyrate => AMP + butyryl-CoA + PPi  (mitochondria)
   Genes: ACSM1
   Evidence: PMID 11470804, 3297476
   MetaNetX MNXR99200 Closed in the default model.

129. Beta Oxidation of Long Chain Fatty Acid (Odd Chain), EC 1.3.99.3
   7 CoA + 7 FAD + 7 H2O + heptadecanoyl-CoA + 7 NAD+ => 7 acetyl-CoA + 7 FADH2 + 7 H+ + 7 NADH + propanoyl-CoA  (mitochondria)
   Genes: ACADM
   Evidence: PMID 2565344
   MetaNetX MNXR99312

130. Beta Oxidation of Fatty Acid, EC 4.2.1.74
   5 CoA + 3 FAD + 5 H2O + linoleoyl-CoA + 5 NAD+ => 5 acetyl-CoA + 3 FADH2 + 5 H+ + 5 NADH + octanoyl-CoA  (mitochondria)
   Genes: ACADM or ACADS
   MetaNetX MNXR99321 Closed in the default model.

131. Beta Oxidation of Fatty Acid, EC 4.2.1.74
   (6Z,9Z)-octadecadienoyl-CoA + 5 CoA + 3 FAD + 5 H2O + 5 NAD+ => 5 acetyl-CoA + 3 FADH2 + 5 H+ + 5 NADH + octanoyl-CoA  (mitochondria)
   Genes: ACADM or ACADS
   MetaNetX MNXR99322 Closed in the default model.

132. Beta Oxidation of Long Chain Fatty Acid, EC 4.2.1.74
   CoA + eicosanoyl-CoA + FAD + H2O + NAD+ => acetyl-CoA + FADH2 + H+ + NADH + stearoyl-CoA  (mitochondria)
   Genes: ACADM or ACADS
   MetaNetX MNXR99336 Closed in the default model.

133. Beta Oxidation of Long Chain Fatty Acid, EC 1.3.99.3
   CoA + FAD + H2O + NAD+ + stearoyl-CoA => acetyl-CoA + FADH2 + H+ + NADH + palmitoyl-CoA  (mitochondria)
   Genes: ACADM or ACADS
   Evidence: PMID 2565344, 3035565
   MetaNetX MNXR99313 Closed in the default model.

134. Beta Oxidation of Long Chain Fatty Acid, EC 1.3.99.3
   7 CoA + 7 FAD + 7 H2O + 7 NAD+ + palmitoyl-CoA => 8 acetyl-CoA + 7 FADH2 + 7 H+ + 7 NADH  (mitochondria)
   Genes: ACADM or ACADS
   Evidence: PMID 2565344, 3035565
   MetaNetX MNXR99294 Closed in the default model.

135. Beta Oxidation of Long Chain Fatty Acid, EC 4.2.1.74
   4 CoA + 4 FAD + 4 H2O + 4 NAD+ + palmitoyl-CoA => 4 acetyl-CoA + 4 FADH2 + 4 H+ + 4 NADH + octanoyl-CoA  (mitochondria)
   Genes: ACADM or ACADS
   MetaNetX MNXR99297 Closed in the default model.

136. Trans-Hexadec-2-Enoyl Coenzyme A Reductase, EC 1.3.1.38
   NADP+ + palmitoyl-CoA => (2E)-hexadecenoyl-CoA + H+ + NADPH  (mitochondria)
   Genes: PECR or MECR
   Evidence: PMID 12654921
   MetaNetX MNXR95375 Closed in the default model.

137. Palmitoyl Coenzyme A:Oxygen 2-Oxidoreductase, EC 1.3.99.3
   palmitoyl-CoA + ubiquinone => (2E)-hexadecenoyl-CoA + ubiquinol  (mitochondria)
   Genes: ACADVL or ACOX3 or ACADL or ACADM or ACOX1
   Evidence: PMID 17603022, 1774065, 3597357, 6240978, 7876265 Closed in the default model.

138. Fatty Acid Beta Oxidation (C16->C14), Mitochondrial
   CoA + FAD + H2O + NAD+ + palmitoyl-CoA => acetyl-CoA + FADH2 + H+ + myristoyl-CoA + NADH  (mitochondria)
   Genes: ACADVL and HADHA and HADHB
   Evidence: PMID 20195903, 20490924, 17143551
   MetaNetX MNXR99295

139. Beta Oxidation of Long Chain Fatty Acid, EC 1.3.99.3
   6 CoA + 6 FAD + 6 H2O + myristoyl-CoA + 6 NAD+ => 7 acetyl-CoA + 6 FADH2 + 6 H+ + 6 NADH  (mitochondria)
   Genes: ACADM or ACADS
   Evidence: PMID 2565344
   MetaNetX MNXR99281 Closed in the default model.

140. Trans-Tetradec-2-Enoyl Coenzyme A Reductase, EC 1.3.1.38
   myristoyl-CoA + NADP+ => (2E)-tetradecenoyl-CoA + H+ + NADPH  (mitochondria)
   Genes: PECR or MECR
   Evidence: PMID 12654921
   MetaNetX MNXR105364 Closed in the default model.

141. Acyl-CoA Oxidase, EC 1.3.3.6
   myristoyl-CoA + ubiquinone => (2E)-tetradecenoyl-CoA + ubiquinol  (mitochondria)
   Genes: ACOX3 or ACOX1
   Evidence: PMID 17603022, 1774065, 3597357, 6240978, 7876265 Closed in the default model.

142. Fatty Acid Beta Oxidation (C14->C12), Mitochondrial
   CoA + FAD + H2O + myristoyl-CoA + NAD+ => acetyl-CoA + FADH2 + H+ + lauroyl-CoA + NADH  (mitochondria)
   Genes: ACADVL and HADHA and HADHB
   Evidence: PMID 20195903, 20490924, 17143551
   MetaNetX MNXR99282

143. Trans-Dodec-2-Enoyl Coenzyme A Reductase, EC 1.3.1.38
   lauroyl-CoA + NADP+ <=> (2E)-dodecenoyl-CoA + H+ + NADPH  (mitochondria)
   Genes: PECR or MECR
   Evidence: PMID 12654921
   MetaNetX MNXR95373

144. Acyl-CoA Oxidase, EC 1.3.3.6
   lauroyl-CoA + ubiquinone => (2E)-dodecenoyl-CoA + ubiquinol  (mitochondria)
   Genes: ACOX3 or ACOX1
   Evidence: PMID 17603022, 1774065, 3597357, 6240978, 7876265 Closed in the default model.

145. Fatty Acid Beta Oxidation (C12->C10), Mitochondrial
   CoA + FAD + H2O + lauroyl-CoA + NAD+ => acetyl-CoA + decanoyl-CoA + FADH2 + H+ + NADH  (mitochondria)
   Genes: ACADM and ECHS1 and HADH and ACAA2
   Evidence: PMID 20195903, 20490924, 17143551
   MetaNetX MNXR99273

146. Trans-Dec-2-Enoyl Coenzyme A Reductase, EC 1.3.1.38
   decanoyl-CoA + NADP+ <=> (2E)-decenoyl-CoA + H+ + NADPH  (mitochondria)
   Genes: PECR or MECR
   Evidence: PMID 12654921
   Rhea 44963, 44960; MetaNetX MNXR95372

147. Fatty Acid Beta Oxidation (C10:1->C8), Mitochondrial
   (2E)-decenoyl-CoA + CoA + H2O + NAD+ => acetyl-CoA + H+ + NADH + octanoyl-CoA  (mitochondria)
   Genes: ECHS1 and HADH and ACAA2
   Evidence: PMID 20195903, 20490924, 17143551

148. Acyl-CoA Oxidase, EC 1.3.3.6
   decanoyl-CoA + ubiquinone => (2E)-decenoyl-CoA + ubiquinol  (mitochondria)
   Genes: ACOX3 or ACOX1
   Evidence: PMID 17603022, 1774065, 3597357, 6240978, 7876265 Closed in the default model.

149. Fatty Acid Beta Oxidation (C10->Ohc10), Mitochondrial
   decanoyl-CoA + FAD + H2O => (S)-hydroxydecanoyl-CoA + FADH2  (mitochondria)
   Genes: ACADM and ECHS1
   Evidence: PMID 1730577, 1912723, 7318031

150. Transport of (S)-3-Hydroxydecanoyl Coenzyme A from Mitochondria into the Cytosol
   (S)-hydroxydecanoyl-CoA [mitochondria] <=> (S)-hydroxydecanoyl-CoA [cytosol]
   Genes: DBI
   Evidence: PMID 20511713, 11859412, 16908521, 8001684
   MetaNetX MNXR100582

151. Fatty Acid Beta Oxidation (C10->C8), Mitochondrial
   CoA + decanoyl-CoA + FAD + H2O + NAD+ => acetyl-CoA + FADH2 + H+ + NADH + octanoyl-CoA  (mitochondria)
   Genes: ACADM and ECHS1 and HADH and ACAA2
   Evidence: PMID 20195903, 20490924, 17143551
   MetaNetX MNXR99262

152. Fatty Acid Beta Oxidation (C12->Ohc12), Mitochondrial
   FAD + H2O + lauroyl-CoA => (S)-3-hydroxydodecanoyl-CoA + FADH2  (mitochondria)
   Genes: ACADM and ECHS1
   Evidence: PMID 1730577

153. Transport of (S)-3-Hydroxydodecanoyl Coenzyme A from Mitochondria into the Cytosol
   (S)-3-hydroxydodecanoyl-CoA [mitochondria] <=> (S)-3-hydroxydodecanoyl-CoA [cytosol]
   Genes: DBI
   Evidence: PMID 20511713, 11859412, 16908521, 8001684
   MetaNetX MNXR100585

154. Fatty Acid Beta Oxidation (C14->C14Oh), Mitochondrial
   FAD + H2O + myristoyl-CoA => (S)-3-hydroxytetradecanoyl-CoA + FADH2  (mitochondria)
   Genes: ACADVL and HADHA
   Evidence: PMID 11427448

155. Transport of (S)-3-Hydroxytetradecanoyl Coenzyme A from Mitochondria into the Cytosol
   (S)-3-hydroxytetradecanoyl-CoA [mitochondria] <=> (S)-3-hydroxytetradecanoyl-CoA [cytosol]
   Genes: DBI
   Evidence: PMID 20511713, 11859412, 16908521, 8001684
   MetaNetX MNXR100743

156. Fatty Acid Beta Oxidation (C16->C16Oh), Mitochondrial
   FAD + H2O + palmitoyl-CoA => FADH2 + 3-Hydroxyhexadecanoyl Coenzyme A  (mitochondria)
   Genes: ACADVL and HADHA
   Evidence: PMID 9510849, 10657369

157. Transport of 3-Hydroxyhexadecanoylcoa from Mitochondria into the Cytosol
   3-Hydroxyhexadecanoyl Coenzyme A [mitochondria] <=> 3-Hydroxyhexadecanoyl Coenzyme A [cytosol]
   Genes: DBI
   Evidence: PMID 20511713, 11859412, 16908521, 8001684
   MetaNetX MNXR100586

158. Fatty Acid Beta Oxidation (C18->C18Oh), Mitochondrial
   FAD + H2O + stearoyl-CoA => FADH2 + (S)-3-Hydroxyoctadecanoyl Coenzyme A  (mitochondria)
   Genes: ACADVL and HADHA
   Evidence: PMID 11751554